One subsystem of Ligilactobacillus_salivarius_MAG_01_testmultiplegenomes (TheMEMOLab/SalmonMicrobialGenomeAtlas_SMGA), a genome-scale metabolic model of Ligilactobacillus salivarius: 6 reactions and 6 genes.

reaction | equation | compartment | EC | gene rule | PMID
pyruvatethiamin diphosphate acetaldehydetransferase | H+ + Pyruvate + Thiamine diphosphate -> CO2 + Hydroxy ethyl Thiamin diphosphate | cytosol | - | Ligilactobacillus_salivarius_MAG_01__testmultiplegenomes.RAST.CDS.1589 or (Ligilactobacillus_salivarius_MAG_01__testmultiplegenomes.RAST.CDS.1719 and (Ligilactobacillus_salivarius_MAG_01__testmultiplegenomes.RAST.CDS.1720 or Ligilactobacillus_salivarius_MAG_01__testmultiplegenomes.RAST.CDS.2)) | -
3 hydroxyisobutyrate dehydrogenase | 3-hydroxy-2-methylpropanoate + NAD+ -> 2-methyl-3-oxopropanoate + H+ + NADH | cytosol | - | Ligilactobacillus_salivarius_MAG_01__testmultiplegenomes.RAST.CDS.1830 | -
Isoleucine Transaminase | 2-Oxoglutarate + L-isoleucine <-> 3-methyl-2-oxopentanoate + L-glutamate | cytosol | 2.6.1.42 | Ligilactobacillus_salivarius_MAG_01__testmultiplegenomes.RAST.CDS.990 | -
Leucine Transaminase | 2-Oxoglutarate + L-leucine <-> 4-methyl-2-oxopentanoate + L-glutamate | cytosol | 2.6.1.42, 2.6.1.6, 2.6.1.67 | Ligilactobacillus_salivarius_MAG_01__testmultiplegenomes.RAST.CDS.990 | -
Valine Transaminase | 2-Oxoglutarate + L-valine <-> 3-methyl-2-oxobutanoate + L-glutamate | cytosol | 2.6.1.42, 2.6.1.6 | Ligilactobacillus_salivarius_MAG_01__testmultiplegenomes.RAST.CDS.990 | -
Lipoamide synthase | S-Acetyldihydrolipoamide + Thiamine diphosphate -> Hydroxy ethyl Thiamin diphosphate + lipoamide | cytosol | - | (Ligilactobacillus_salivarius_MAG_01__testmultiplegenomes.RAST.CDS.1720 or Ligilactobacillus_salivarius_MAG_01__testmultiplegenomes.RAST.CDS.2) and Ligilactobacillus_salivarius_MAG_01__testmultiplegenomes.RAST.CDS.1719 | -

Genes: Ligilactobacillus_salivarius_MAG_01__testmultiplegenomes.RAST.CDS.1589, Ligilactobacillus_salivarius_MAG_01__testmultiplegenomes.RAST.CDS.1719, Ligilactobacillus_salivarius_MAG_01__testmultiplegenomes.RAST.CDS.1720, Ligilactobacillus_salivarius_MAG_01__testmultiplegenomes.RAST.CDS.2, Ligilactobacillus_salivarius_MAG_01__testmultiplegenomes.RAST.CDS.1830, Ligilactobacillus_salivarius_MAG_01__testmultiplegenomes.RAST.CDS.990

Subsystem: Valine, leucine, and isoleucine metabolism